Published model iMM904: Pantothenate and CoA biosynthesis
Organism: Saccharomyces cerevisiae S288C
10 reactions and 7 genes.
The model file names no subsystems; reactions are grouped by the subsystem or pathway that their identifiers have in BiGG, VMH, KEGG or MetaCyc, so a group may be only a fragment of its pathway.

reaction | equation | compartment | EC | gene rule | PMID
ACPSm: acyl carrier protein synthase mitochondrial | CoA + H2O -> 2 H + Pantetheine 4 phosphate + Adenosine 3 5 bisphosphate | mitochondria | 3, 3.6.1.- | PPT2 [YPL148C] | -
PTPATim: panthetheine phosphate adenylyltransferase | ATP + H + Pantetheine 4 phosphate -> Dephospho CoA + Diphosphate | mitochondria | 2.7.7.3 | - | -
DPCOAKm: dephospho CoA kinase mitochondrial | ATP + Dephospho CoA -> ADP + CoA + H | mitochondria | 2.7.1.24 | - | -
BTSr: biotin synthase | Dethiobiotin + Sulfur S <-> Biotin + 2 H | cytosol | 2.8.1.6 | BIO2 [YGR286C] | -
COAHLp: CoA hydrolase peroxisomal | CoA + H2O -> 2 H + Pantetheine 4 phosphate + Adenosine 3 5 bisphosphate | peroxisome | 3, 3.6.1.- | PCD1 [YLR151C] | -
DPRm: 2 dehydropantoate 2 reductase mitochondrial | 2 Dehydropantoate + H + Nicotinamide adenine dinucleotide phosphate reduced -> NADP+ + R Pantoate | mitochondria | 1.1.1.169 | ILV5 [YLR355C] | -
POLYAO2: poylamine oxidase | N1 Acetylspermine + H2O + O2 -> N1 Acetylspermidine + 3 Aminopropanal + Hydrogen peroxide | cytosol | 1.5.3.16 | FMS1 [YMR020W] | -
POLYAO: polyamine oxidase | N1 Acetylspermidine + H2O + O2 -> 3 Aminopropanal + N Acetylputrescine + Hydrogen peroxide | cytosol | - | FMS1 [YMR020W] | -
ALDD22x: aldehyde dehydrogenase 3 aminopropanal NAD | 3 Aminopropanal + H2O + NAD+ -> beta Alanine + 2 H + Nicotinamide adenine dinucleotide reduced | cytosol | 1.2.1, 1.2.1.19, 1.2.1.3 | ALD2 [YMR170C] or ALD3 [YMR169C] | -
POLYAO3: poylamine oxidase | H2O + O2 + Spermine -> 3 Aminopropanal + Hydrogen peroxide + Spermidine | cytosol | 1.5.3.16, 1.5.3.17 | FMS1 [YMR020W] | -